halo_metacycmodel_50 (Halo-GEM): L-citrulline biosynthesis
Organism: an organism that the file does not name
5 reactions and 5 genes.

- L-glutamine + H2O => ammonium + L-glutamate in the system. glutaminase;glutaminase B (EC 3.5.1.38, 3.5.1.2), encoded by g3520.
- ATP + L-glutamate => ADP + gamma-L-glutamyl 5-phosphate in the system. glutamate 5-kinase;gamma-glutamyl kinase (EC 2.7.2.11), encoded by g2233.
- gamma-L-glutamyl 5-phosphate + NADPH + H+ => L-glutamate-5-semialdehyde + NADP+ + phosphate in the system. glutamate-5-semialdehyde dehydrogenase;gamma-glutamyl phosphate reductase (EC 1.2.1.41), encoded by g3557.
- 2-oxoglutarate + L-ornithine <=> L-glutamate + L-glutamate-5-semialdehyde in the system. ornithine aminotransferase;ornithine delta-transaminase;ornithine delta-aminotransferase;ornithine-delta-aminotransferase (EC 2.6.1.13), encoded by g0851.
- carbamoyl phosphate + L-ornithine <=> L-citrulline + H+ + phosphate in the system. L-ornithine carbamoyltransferase;ornithine carbamoyltransferase, catabolic (EC 2.1.3.3), encoded by g3244.

Genes: g3557, g2233, g3520, g0851, g3244